Pathway: Biosynthesis of secondary metabolites - Psychromicrobium lacuslunae (part 2 of 2)
KEGG pathway ari01110
Organism: Psychromicrobium lacuslunae (Prokaryotes > Bacteria > Actinomycetota > Psychromicrobium)
Projected from a reference pathway through KEGG orthologs, so not all of it need apply to this organism.

[Further reactions]
- Oxaloacetate <=> Phosphoenolpyruvate. ITP + Oxaloacetate <=> IDP + Phosphoenolpyruvate + CO2 (R00726, EC 4.1.1.32). Catalysed by phosphoenolpyruvate carboxykinase (GTP): UM93_12490.
- Dopamine <=> 3,4-Dihydroxyphenylacetaldehyde. Dopamine + H2O + Oxygen <=> 3,4-Dihydroxyphenylacetaldehyde + Ammonia + Hydrogen peroxide (R04300, EC 1.4.3.21). Catalysed by primary-amine oxidase: UM93_06890.
- L-Tyrosine <=> 3-(4-Hydroxyphenyl)pyruvate. L-Tyrosine + 2-Oxoglutarate <=> 3-(4-Hydroxyphenyl)pyruvate + L-Glutamate (R00734, EC 2.6.1.1, 2.6.1.9). Catalysed by aspartate aminotransferase: UM93_01530, UM93_09975; histidinol-phosphate aminotransferase: UM93_01895, UM93_12290.
- Isopentenyl diphosphate + Geranyl diphosphate <=> 2-cis,6-trans-Farnesyl diphosphate. Geranyl diphosphate + Isopentenyl diphosphate <=> 2-cis,6-trans-Farnesyl diphosphate + Diphosphate (R08528, EC 2.5.1.68). Catalysed by short-chain Z-isoprenyl diphosphate synthase: UM93_00475.
- Dimethylallyl diphosphate <=> tRNA containing 6-isopentenyladenosine. Dimethylallyl diphosphate + tRNA adenine <=> Diphosphate + tRNA containing 6-isopentenyladenosine (R01122, EC 2.5.1.75). Catalysed by tRNA dimethylallyltransferase: UM93_01845.
- Dimethylallyl diphosphate <=> 1-Hydroxy-2-methyl-2-butenyl 4-diphosphate. Dimethylallyl diphosphate + 2 Oxidized ferredoxin + H2O <=> 1-Hydroxy-2-methyl-2-butenyl 4-diphosphate + 2 Reduced ferredoxin + 2 H+ (R08210, EC 1.17.7.4). Catalysed by 4-hydroxy-3-methylbut-2-en-1-yl diphosphate reductase: UM93_08775.
- Menaquinone <=> Menaquinol. Menaquinone + H+ + NADH <=> Menaquinol + NAD+ (R02964, EC 1.6.5.2). Catalysed by NAD(P)H dehydrogenase (quinone): UM93_12135.
- Phylloquinol <=> Phylloquinone. Phylloquinone + NADH + H+ <=> Phylloquinol + NAD+ (R03816, EC 1.6.5.2). Catalysed by NAD(P)H dehydrogenase (quinone): UM93_12135.
- Diacetyl <=> (S)-Acetoin. Diacetyl + NADH + H+ <=> (S)-Acetoin + NAD+ (R09078, EC 1.1.1.304). Catalysed by meso-butanediol dehydrogenase / (S,S)-butanediol dehydrogenase / diacetyl reductase: UM93_06800, UM93_15860.
- L-Valine <=> 3-Methyl-2-oxobutanoic acid. L-Valine + Pyruvate <=> 3-Methyl-2-oxobutanoic acid + L-Alanine (R01215, EC 2.6.1.66). Catalysed by alanine-synthesizing transaminase: UM93_08800.
- 2-Oxoglutarate <=> Succinyl-CoA. 2-Oxoglutarate + CoA + NAD+ <=> Succinyl-CoA + CO2 + NADH + H+ (R08549, EC 1.2.1.105). Catalysed by dihydrolipoyl dehydrogenase: UM93_03085; multifunctional 2-oxoglutarate metabolism enzyme: kgd (UM93_07350).
- L-Glutamate <=> 2-Oxoglutarate. 2 L-Glutamate + NADP+ <=> L-Glutamine + 2-Oxoglutarate + NADPH + H+ (R00114, EC 1.4.1.13). Catalysed by glutamate synthase (NADPH) large chain: UM93_03590; glutamate synthase (NADPH) small chain: gltD (UM93_03595).
- L-Glutamate <=> L-Glutamyl 5-phosphate. ATP + L-Glutamate <=> ADP + L-Glutamyl 5-phosphate (R00239, EC 2.7.2.11). Catalysed by glutamate 5-kinase: UM93_05640.
- L-Glutamate <=> N-Acetyl-L-glutamate. Acetyl-CoA + L-Glutamate <=> CoA + N-Acetyl-L-glutamate (R00259, EC 2.3.1.1). Catalysed by amino-acid N-acetyltransferase: UM93_14275; glutamate N-acetyltransferase / amino-acid N-acetyltransferase: UM93_02055; N-acetylglutamate synthase: UM93_04595.
- N-Acetyl-L-glutamate <=> N-Acetyl-L-glutamate 5-phosphate. ATP + N-Acetyl-L-glutamate <=> ADP + N-Acetyl-L-glutamate 5-phosphate (R02649, EC 2.7.2.8). Catalysed by acetylglutamate kinase: UM93_02060.
- Coproporphyrinogen III <=> Coproporphyrin III. Coproporphyrinogen III + 3 Oxygen <=> Coproporphyrin III + 3 Hydrogen peroxide (R04178, EC 1.3.3.15). Catalysed by protoporphyrinogen/coproporphyrinogen III oxidase: UM93_08440.
- Heme <=> Heme O. Heme + H2O + trans,trans-Farnesyl diphosphate <=> Heme O + Diphosphate (R07411, EC 2.5.1.141). Catalysed by heme o synthase: UM93_03950.
- Heme O <=> Heme A. Heme O + H2O + 2 Acceptor <=> Heme A + 2 Reduced acceptor (R07412, EC 1.17.99.9). Catalysed by heme a synthase: UM93_03955.
- 3-Phospho-D-glycerate <=> 3-Phospho-D-glyceroyl phosphate. ATP + 3-Phospho-D-glycerate <=> ADP + 3-Phospho-D-glyceroyl phosphate (R01512, EC 2.7.2.3). Catalysed by phosphoglycerate kinase: pgk (UM93_03845).
- 3-Phospho-D-glycerate <=> 3-Phosphonooxypyruvate. 3-Phospho-D-glycerate + NAD+ <=> 3-Phosphonooxypyruvate + NADH + H+ (R01513, EC 1.1.1.95). Catalysed by D-3-phosphoglycerate dehydrogenase / 2-oxoglutarate reductase: UM93_06515.
- L-Serine <=> Pyruvate. L-Serine <=> Pyruvate + Ammonia (R00220, EC 4.3.1.17, 4.3.1.19). Catalysed by L-serine dehydratase: UM93_09385; threonine dehydratase: UM93_00445.
- O-Phospho-L-serine <=> 3-Phosphonooxypyruvate. O-Phospho-L-serine + 2-Oxoglutarate <=> 3-Phosphonooxypyruvate + L-Glutamate (R04173, EC 2.6.1.52). Catalysed by phosphoserine aminotransferase: UM93_16330.
- L-Serine <=> L-Cysteine. L-Serine + Hydrogen sulfide <=> L-Cysteine + H2O (R00891, EC 4.2.1.22). Catalysed by cystathionine beta-synthase: UM93_10430, UM93_16065.
- L-Serine <=> L-Cystathionine. L-Serine + L-Homocysteine <=> L-Cystathionine + H2O (R01290, EC 4.2.1.22). Catalysed by cystathionine beta-synthase: UM93_10430, UM93_16065.
- L-Cystathionine <=> L-Homocysteine. L-Cystathionine + H2O <=> L-Homocysteine + Ammonia + Pyruvate (R01286, EC 4.4.1.13). Catalysed by cysteine-S-conjugate beta-lyase: UM93_12165.
- 2-(2'-Methylthio)ethylmalic acid <=> 3-(2'-Methylthio)ethylmalic acid (R08620, EC 4.2.1.170). Catalysed by 3-isopropylmalate/(R)-2-methylmalate dehydratase large subunit: UM93_06420.
- 2-Oxo-5-methylthiopentanoic acid <=> Homomethionine. 2-Oxo-5-methylthiopentanoic acid + L-Amino acid <=> Homomethionine + 2-Oxo acid (R08622, EC 2.6.1.-). Catalysed by branched-chain amino acid aminotransferase: UM93_06470.
- L-Homocysteine <=> L-Methionine. 5-Methyltetrahydropteroyltri-L-glutamate + L-Homocysteine <=> Tetrahydropteroyltri-L-glutamate + L-Methionine (R04405, EC 2.1.1.14). Catalysed by 5-methyltetrahydropteroyltriglutamate--homocysteine methyltransferase: UM93_05485.
- D-Glycerate <=> 2-Phospho-D-glycerate. D-Glycerate + ATP <=> 2-Phospho-D-glycerate + ADP (R08572, EC 2.7.1.165). Catalysed by glycerate 2-kinase: UM93_14040.
- 2-Phospho-D-glycerate <=> Phosphoenolpyruvate. 2-Phospho-D-glycerate <=> Phosphoenolpyruvate + H2O (R00658, EC 4.2.1.11). Catalysed by enolase 1/2/3: eno (UM93_00375).
- 2-Phospho-D-glycerate <=> 3-Phospho-D-glycerate (R01518, EC 5.4.2.11). Catalysed by 2,3-bisphosphoglycerate-dependent phosphoglycerate mutase: UM93_15950; 2,3-bisphosphoglycerate-dependent phosphoglycerate mutase: UM93_13360.
- Ammonia <=> L-Glutamine. L-Glutamine + H2O <=> L-Glutamate + Ammonia (R00256, EC 3.5.1.2, 6.3.5.5). Catalysed by carbamoyl-phosphate synthase large subunit: carB; carbamoyl-phosphate synthase small subunit: UM93_04715; phosphoribosylformylglycinamidine synthase subunit PurQ / glutaminase: UM93_15475.
- L-Proline <=> (S)-1-Pyrroline-5-carboxylate. L-Proline + NAD+ <=> (S)-1-Pyrroline-5-carboxylate + NADH + H+ (R01248, EC 1.5.1.2). Catalysed by pyrroline-5-carboxylate reductase: UM93_11185.
- L-Proline <=> (S)-1-Pyrroline-5-carboxylate. L-Proline + NADP+ <=> (S)-1-Pyrroline-5-carboxylate + NADPH + H+ (R01251, EC 1.5.1.2). Catalysed by pyrroline-5-carboxylate reductase: UM93_11185.
- L-Proline <=> (S)-1-Pyrroline-5-carboxylate. L-Proline + Quinone <=> (S)-1-Pyrroline-5-carboxylate + Hydroquinone (R01253, EC 1.5.5.2). Catalysed by RHH-type transcriptional regulator, proline utilization regulon repressor / proline dehydrogenase / delta 1-pyrroline-5-carboxylate dehydrogenase: UM93_04810.
- ATP + Glycerol <=> ADP + sn-Glycerol 3-phosphate (R00847, EC 2.7.1.30). Catalysed by glycerol kinase: glpK (UM93_04800).
- Links sn-Glycerol 3-phosphate and Glycerol. sn-Glycerol 3-phosphate + H2O <=> Glycerol + Orthophosphate (R00841, EC 3.1.3.21). Catalysed by glycerol-1-phosphatase: UM93_02255.
- Links D-Glyceraldehyde and D-Glycerate. D-Glyceraldehyde + NAD+ + H2O <=> D-Glycerate + NADH + H+ (R01752, EC 1.2.1.3). Catalysed by aldehyde dehydrogenase (NAD+): UM93_05480.
- Phosphatidate <=> CDP-diacylglycerol. CTP + Phosphatidate <=> Diphosphate + CDP-diacylglycerol (R01799, EC 2.7.7.41). Catalysed by phosphatidate cytidylyltransferase: UM93_01300.
- Phosphatidate <=> 1-Acyl-sn-glycerol 3-phosphate. Phosphatidate + CoA <=> 1-Acyl-sn-glycerol 3-phosphate + Acyl-CoA (R02241, EC 2.3.1.51). Catalysed by 1-acyl-sn-glycerol-3-phosphate acyltransferase: UM93_02470, UM93_03810.
- Phosphatidylcholine <=> 1,2-Diacyl-sn-glycerol. Phosphatidylcholine + H2O <=> 1,2-Diacyl-sn-glycerol + Choline phosphate (R01312, EC 3.1.4.3). Catalysed by phospholipase C: UM93_12975.
- 1,2-Diacyl-sn-glycerol <=> Phosphatidate. ATP + 1,2-Diacyl-sn-glycerol <=> ADP + Phosphatidate (R02240, EC 2.7.1.107). Catalysed by diacylglycerol kinase (ATP): UM93_08175, UM93_14125.
- Phosphatidylethanolamine <=> 1,2-Diacyl-sn-glycerol. Phosphatidylethanolamine + H2O <=> 1,2-Diacyl-sn-glycerol + Ethanolamine phosphate (R02052, EC 3.1.4.3). Catalysed by phospholipase C: UM93_12975.
- ADP <=> ATP. ATP + NDP <=> ADP + Nucleoside triphosphate (R00331, EC 2.7.4.6). Catalysed by nucleoside-diphosphate kinase: UM93_05695.
- L-Glutamate 5-semialdehyde <=> L-Glutamyl 5-phosphate. L-Glutamate 5-semialdehyde + Orthophosphate + NADP+ <=> L-Glutamyl 5-phosphate + NADPH + H+ (R03313, EC 1.2.1.41). Catalysed by glutamate-5-semialdehyde dehydrogenase: UM93_05635.
- N-Acetyl-L-glutamate 5-semialdehyde <=> N-Acetyl-L-glutamate 5-phosphate. N-Acetyl-L-glutamate 5-semialdehyde + Orthophosphate + NADP+ <=> N-Acetyl-L-glutamate 5-phosphate + NADPH + H+ (R03443, EC 1.2.1.38). Catalysed by N-acetyl-gamma-glutamyl-phosphate reductase: UM93_02050.
- N-Methylputrescine <=> 1-Methylpyrrolinium. N-Methylputrescine + Oxygen + H+ <=> 1-Methylpyrrolinium + Hydrogen peroxide + Ammonia (R04027, EC 1.4.3.21). Catalysed by primary-amine oxidase: UM93_06890.
- sn-Glycerol 3-phosphate <=> Glycerone phosphate. sn-Glycerol 3-phosphate + NAD+ <=> Glycerone phosphate + NADH + H+ (R00842, EC 1.1.1.94). Catalysed by glycerol-3-phosphate dehydrogenase (NAD(P)+): UM93_06400.
- sn-Glycerol 3-phosphate <=> Glycerone phosphate. sn-Glycerol 3-phosphate + NADP+ <=> Glycerone phosphate + NADPH + H+ (R00844, EC 1.1.1.94). Catalysed by glycerol-3-phosphate dehydrogenase (NAD(P)+): UM93_06400.
- sn-Glycerol 3-phosphate <=> Glycerone phosphate. sn-Glycerol 3-phosphate + FAD <=> Glycerone phosphate + FADH2 (R00848, EC 1.1.5.3). Catalysed by glycerol-3-phosphate dehydrogenase: UM93_04790.
- D-Ribulose 5-phosphate <=> D-Xylulose 5-phosphate (R01529, EC 5.1.3.1). Catalysed by ribulose-phosphate 3-epimerase: UM93_03495.
- 2-Polyprenyl-6-methoxy-1,4-benzoquinone <=> 2-Polyprenyl-3-methyl-6-methoxy-1,4-benzoquinone. 2-Polyprenyl-6-methoxy-1,4-benzoquinone + S-Adenosyl-L-methionine <=> 2-Polyprenyl-3-methyl-6-methoxy-1,4-benzoquinone + S-Adenosyl-L-homocysteine (R08774). Catalysed by demethylmenaquinone methyltransferase / 2-methoxy-6-polyprenyl-1,4-benzoquinol methylase: UM93_10765.
- D-Fructose 6-phosphate <=> D-Fructose 1,6-bisphosphate. ATP + D-Fructose 6-phosphate <=> ADP + D-Fructose 1,6-bisphosphate (R00756, EC 2.7.1.11). Catalysed by ATP-dependent phosphofructokinase / diphosphate-dependent phosphofructokinase: UM93_10005.
- D-Fructose 1,6-bisphosphate <=> Glycerone phosphate + D-Glyceraldehyde 3-phosphate (R01068, EC 4.1.2.13). Catalysed by fructose-bisphosphate aldolase, class II: UM93_07990, UM93_15390.
- D-Glyceraldehyde 3-phosphate <=> Glycerone phosphate (R01015, EC 5.3.1.1). Catalysed by triosephosphate isomerase (TIM): UM93_03905.
- D-Glyceraldehyde 3-phosphate <=> 3-Phospho-D-glyceroyl phosphate. D-Glyceraldehyde 3-phosphate + Orthophosphate + NAD+ <=> 3-Phospho-D-glyceroyl phosphate + NADH + H+ (R01061, EC 1.2.1.12). Catalysed by glyceraldehyde 3-phosphate dehydrogenase (phosphorylating): UM93_03840, UM93_06045.
- D-Glyceraldehyde 3-phosphate + D-Fructose 6-phosphate <=> D-Erythrose 4-phosphate + D-Xylulose 5-phosphate. D-Fructose 6-phosphate + D-Glyceraldehyde 3-phosphate <=> D-Erythrose 4-phosphate + D-Xylulose 5-phosphate (R01067, EC 2.2.1.1). Catalysed by transketolase: UM93_03945.
- D-Glyceraldehyde 3-phosphate + Sedoheptulose 7-phosphate <=> D-Xylulose 5-phosphate + D-Ribose 5-phosphate. Sedoheptulose 7-phosphate + D-Glyceraldehyde 3-phosphate <=> D-Ribose 5-phosphate + D-Xylulose 5-phosphate (R01641, EC 2.2.1.1). Catalysed by transketolase: UM93_03945.
- D-Ribose 5-phosphate <=> 5-Phospho-alpha-D-ribose 1-diphosphate. ATP + D-Ribose 5-phosphate <=> AMP + 5-Phospho-alpha-D-ribose 1-diphosphate (R01049, EC 2.7.6.1). Catalysed by ribose-phosphate pyrophosphokinase: UM93_00700, UM93_10615.
- D-Ribose 5-phosphate <=> D-Ribulose 5-phosphate (R01056, EC 5.3.1.6). Catalysed by ribose 5-phosphate isomerase B: UM93_05795.
- D-Glyceraldehyde 3-phosphate + Sedoheptulose 7-phosphate <=> D-Erythrose 4-phosphate + D-Fructose 6-phosphate. Sedoheptulose 7-phosphate + D-Glyceraldehyde 3-phosphate <=> D-Erythrose 4-phosphate + D-Fructose 6-phosphate (R08575, EC 2.2.1.2). Catalysed by transaldolase: UM93_03940.
- D-Fructose 6-phosphate <=> D-Fructose 1,6-bisphosphate. D-Fructose 1,6-bisphosphate + H2O <=> D-Fructose 6-phosphate + Orthophosphate (R00762, EC 3.1.3.11). Catalysed by fructose-1,6-bisphosphatase II: UM93_00525.
- D-Fructose 6-phosphate <=> D-Fructose 1,6-bisphosphate. Diphosphate + D-Fructose 6-phosphate <=> Orthophosphate + D-Fructose 1,6-bisphosphate (R00764, EC 2.7.1.90). Catalysed by ATP-dependent phosphofructokinase / diphosphate-dependent phosphofructokinase: UM93_10005.
- L-2-Aminoadipate <=> 2-Oxoadipate. L-2-Aminoadipate + 2-Oxoglutarate <=> 2-Oxoadipate + L-Glutamate (R01939, EC 2.6.1.39). Catalysed by 2-aminoadipate transaminase: UM93_12260.
- 2-Oxoadipate <=> Glutaryl-CoA. 2-Oxoadipate + CoA + NAD+ <=> Glutaryl-CoA + CO2 + NADH + H+ (R01933, EC 1.2.1.-). Catalysed by dihydrolipoyl dehydrogenase: UM93_03085.
- Glutaryl-CoA <=> Crotonoyl-CoA. Glutaryl-CoA + Electron-transferring flavoprotein <=> Crotonoyl-CoA + Reduced electron-transferring flavoprotein + CO2 (R02488, EC 1.3.8.6). Catalysed by glutaryl-CoA dehydrogenase: UM93_01245, UM93_09525, UM93_10385, UM93_11435, UM93_12750, UM93_15790.
- Indole <=> L-Tryptophan. L-Serine + Indole <=> L-Tryptophan + H2O (R00674, EC 4.2.1.20). Catalysed by tryptophan synthase alpha chain: UM93_03580.
- L-Arginine <=> Urea + L-Ornithine. L-Arginine + H2O <=> L-Ornithine + Urea (R00551, EC 3.5.3.1). Catalysed by arginase: UM93_15450.
- Propanoyl-CoA <=> (S)-Methylmalonyl-CoA. ATP + Propanoyl-CoA + HCO3- <=> ADP + Orthophosphate + (S)-Methylmalonyl-CoA (R01859, EC 6.4.1.3). Catalysed by acetyl-CoA/propionyl-CoA/long-chain acyl-CoA carboxylase, biotin carboxylase, biotin carboxyl carrier protein: UM93_00840; propionyl-CoA/long-chain acyl-CoA carboxylase carboxyl transferase subunit: UM93_00880.
- Prephenate <=> 3-(4-Hydroxyphenyl)pyruvate. Prephenate + NAD+ <=> 3-(4-Hydroxyphenyl)pyruvate + CO2 + NADH + H+ (R01728, EC 1.3.1.12). Catalysed by prephenate dehydrogenase: UM93_02460.
- Isocitrate <=> Oxalosuccinate. Isocitrate + NADP+ <=> Oxalosuccinate + NADPH + H+ (R01899, EC 1.1.1.42). Catalysed by isocitrate dehydrogenase: UM93_16755.
- Oxalosuccinate <=> 2-Oxoglutarate. Oxalosuccinate <=> 2-Oxoglutarate + CO2 (R00268, EC 1.1.1.42). Catalysed by isocitrate dehydrogenase: UM93_16755.
- (S)-Malate <=> Oxaloacetate. (S)-Malate + Quinone <=> Oxaloacetate + Hydroquinone (R00361, EC 1.1.5.4). Catalysed by malate dehydrogenase (quinone): UM93_06635.
- (S)-Malate <=> Fumarate. (S)-Malate <=> Fumarate + H2O (R01082, EC 4.2.1.2). Catalysed by fumarate hydratase, class II: aspA (UM93_00510).
- D-Glucose 1-phosphate <=> alpha-D-Glucose 6-phosphate (R00959, EC 5.4.2.2). Catalysed by phosphoglucomutase: UM93_14090.
- alpha-D-Glucose 6-phosphate <=> beta-D-Glucose 6-phosphate (R02739, EC 5.3.1.9). Catalysed by glucose-6-phosphate isomerase: UM93_03935.
- beta-D-Glucose 6-phosphate <=> D-Glucono-1,5-lactone 6-phosphate. beta-D-Glucose 6-phosphate + NADP+ <=> D-Glucono-1,5-lactone 6-phosphate + NADPH + H+ (R02736, EC 1.1.1.363, 1.1.1.49). Catalysed by glucose-6-phosphate 1-dehydrogenase: UM93_03930, UM93_06295.
- D-Glucono-1,5-lactone 6-phosphate <=> 6-Phospho-D-gluconate. D-Glucono-1,5-lactone 6-phosphate + H2O <=> 6-Phospho-D-gluconate (R02035, EC 3.1.1.31). Catalysed by 6-phosphogluconolactonase: UM93_03920.
- 6-Phospho-D-gluconate <=> D-Ribulose 5-phosphate. 6-Phospho-D-gluconate + NADP+ <=> D-Ribulose 5-phosphate + CO2 + NADPH + H+ (R01528, EC 1.1.1.44). Catalysed by 6-phosphogluconate dehydrogenase: UM93_06085, UM93_13505.
- 6-Phospho-D-gluconate <=> D-Ribulose 5-phosphate. 6-Phospho-D-gluconate + NAD+ <=> D-Ribulose 5-phosphate + CO2 + NADH + H+ (R10221, EC 1.1.1.343). Catalysed by 6-phosphogluconate dehydrogenase: UM93_06085, UM93_13505.
- beta-D-Glucose 6-phosphate <=> D-Glucono-1,5-lactone 6-phosphate. beta-D-Glucose 6-phosphate + NAD+ <=> D-Glucono-1,5-lactone 6-phosphate + NADH + H+ (R10907, EC 1.1.1.363). Catalysed by glucose-6-phosphate 1-dehydrogenase: UM93_03930, UM93_06295.
- alpha-D-Glucose 6-phosphate <=> beta-D-Fructose 6-phosphate (R02740, EC 5.3.1.9). Catalysed by glucose-6-phosphate isomerase: UM93_03935.
- alpha-D-Glucose 6-phosphate <=> D-Fructose 6-phosphate (R13199, EC 5.3.1.9). Catalysed by glucose-6-phosphate isomerase: UM93_03935.
- D-Glucose 1-phosphate <=> D-Glucose 6-phosphate (R08639, EC 5.4.2.2). Catalysed by phosphoglucomutase: UM93_14090.
- D-Glucose 6-phosphate <=> D-Glucose. ATP + D-Glucose <=> ADP + D-Glucose 6-phosphate (R00299, EC 2.7.1.2). Catalysed by glucokinase: UM93_02760.
- D-Gluconic acid <=> 6-Phospho-D-gluconate. ATP + D-Gluconic acid <=> ADP + 6-Phospho-D-gluconate (R01737, EC 2.7.1.12). Catalysed by gluconokinase: UM93_04460.
- D-Glucose 6-phosphate <=> D-Fructose 6-phosphate (R00771, EC 5.3.1.9). Catalysed by glucose-6-phosphate isomerase: UM93_03935.
- D-Glucose 6-phosphate <=> 1D-myo-Inositol 3-phosphate (R07324, EC 5.5.1.4). Catalysed by myo-inositol-1-phosphate synthase: UM93_09335.
- 1D-myo-Inositol 3-phosphate <=> myo-Inositol. 1D-myo-Inositol 3-phosphate + H2O <=> myo-Inositol + Orthophosphate (R01187, EC 3.1.3.25). Catalysed by myo-inositol-1(or 4)-monophosphatase: UM93_00980, UM93_16465.
- myo-Inositol <=> 2,4,6/3,5-Pentahydroxycyclohexanone. myo-Inositol + NAD+ <=> 2,4,6/3,5-Pentahydroxycyclohexanone + NADH + H+ (R01183, EC 1.1.1.18). Catalysed by myo-inositol 2-dehydrogenase / D-chiro-inositol 1-dehydrogenase: UM93_16525, UM93_16555.
- Starch <=> D-Glucose 1-phosphate. Starch + Orthophosphate <=> Amylose + D-Glucose 1-phosphate (R02111, EC 2.4.1.1). Catalysed by glycogen phosphorylase: UM93_16020.
- L-Homoserine <=> O-Succinyl-L-homoserine. Succinyl-CoA + L-Homoserine <=> CoA + O-Succinyl-L-homoserine (R01777, EC 2.3.1.46). Catalysed by homoserine O-acetyltransferase/O-succinyltransferase: UM93_07940.
- O-Succinyl-L-homoserine <=> Succinate + L-Cystathionine. O-Succinyl-L-homoserine + L-Cysteine <=> L-Cystathionine + Succinate (R03260, EC 2.5.1.48). Catalysed by cystathionine gamma-synthase: UM93_10425, UM93_15935.
- Succinate <=> Succinyl-CoA. ATP + Succinate + CoA <=> ADP + Orthophosphate + Succinyl-CoA (R00405, EC 6.2.1.5). Catalysed by succinyl-CoA synthetase alpha subunit: UM93_16485; succinyl-CoA synthetase beta subunit: UM93_16480.
- Succinate <=> Fumarate. Quinone + Succinate <=> Hydroquinone + Fumarate (R02164, EC 1.3.5.1). Catalysed by succinate dehydrogenase flavoprotein subunit: UM93_00265, UM93_06100; succinate dehydrogenase iron-sulfur subunit: UM93_00260; succinate dehydrogenase cytochrome b subunit: UM93_00275; succinate dehydrogenase membrane anchor subunit: UM93_00270.
- L-Threonine <=> Glycine. L-Threonine <=> Glycine + Acetaldehyde (R00751, EC 4.1.2.48). Catalysed by threonine aldolase: UM93_12900.
- L-Threonine <=> 2-Oxobutanoate. L-Threonine <=> 2-Oxobutanoate + Ammonia (R00996, EC 4.3.1.19). Catalysed by threonine dehydratase: UM93_00445.
- beta-Citronellol <=> (R)-(+)-Citronellal. beta-Citronellol + NAD+ <=> (R)-(+)-Citronellal + NADH + H+ (R10125, EC 1.1.1.-). Catalysed by citronellol/citronellal dehydrogenase: UM93_00885.
- Penicillin <=> Penicilloic acid. Penicillin + H2O <=> Penicilloic acid (R06363, EC 3.5.2.6). Catalysed by beta-lactamase class A: UM93_16680.
- Fe-coproporphyrin III <=> Coproporphyrin III. Fe-coproporphyrin III + 2 H+ <=> Coproporphyrin III + Fe2+ (R11329, EC 4.99.1.9). Catalysed by protoporphyrin/coproporphyrin ferrochelatase: UM93_08430.
- Aminofructose 6-phosphate <=> Iminoerythrose 4-phosphate. Aminofructose 6-phosphate + D-Ribose 5-phosphate <=> Iminoerythrose 4-phosphate + Sedoheptulose 7-phosphate (R06590, EC 2.2.1.1). Catalysed by transketolase: UM93_03945.
- Cadaverine <=> 5-Aminopentanal. Cadaverine + H2O + Oxygen <=> 5-Aminopentanal + Ammonia + Hydrogen peroxide (R06740, EC 1.4.3.21). Catalysed by primary-amine oxidase: UM93_06890.
- AMP <=> ADP. ATP + AMP <=> 2 ADP (R00127, EC 2.7.4.3). Catalysed by adenylate kinase: UM93_09580.
- IMP <=> 1-(5'-Phosphoribosyl)-5-formamido-4-imidazolecarboxamide. IMP + H2O <=> 1-(5'-Phosphoribosyl)-5-formamido-4-imidazolecarboxamide (R01127, EC 3.5.4.10). Catalysed by phosphoribosylaminoimidazolecarboxamide formyltransferase / IMP cyclohydrolase: purH (UM93_16740).
- IMP <=> Xanthosine 5'-phosphate. IMP + NAD+ + H2O <=> Xanthosine 5'-phosphate + NADH + H+ (R01130, EC 1.1.1.205). Catalysed by IMP dehydrogenase: UM93_09210, UM93_09215.
- Xanthosine 5'-phosphate <=> Xanthine. Xanthosine 5'-phosphate + Diphosphate <=> Xanthine + 5-Phospho-alpha-D-ribose 1-diphosphate (R02142, EC 2.4.2.8). Catalysed by hypoxanthine phosphoribosyltransferase: UM93_14180.
- Xanthosine 5'-phosphate <=> Xanthosine. Xanthosine 5'-phosphate + H2O <=> Xanthosine + Orthophosphate (R02719, EC 3.1.3.5). Catalysed by 5'-nucleotidase: UM93_12325; 5'-nucleotidase: UM93_15375.
- Xanthosine <=> Xanthine. Xanthosine + H2O <=> Xanthine + D-Ribose (R02143, EC 3.2.2.1). Catalysed by purine nucleosidase: UM93_10245.
- Xanthosine <=> Xanthine. Xanthosine + Orthophosphate <=> Xanthine + alpha-D-Ribose 1-phosphate (R02297, EC 2.4.2.1). Catalysed by purine-nucleoside phosphorylase: UM93_00825; purine-nucleoside phosphorylase: UM93_11560.
- Sulfate <=> Adenylyl sulfate. ATP + Sulfate <=> Diphosphate + Adenylyl sulfate (R00529, EC 2.7.7.4). Catalysed by sulfate adenylyltransferase subunit 1: UM93_10710; sulfate adenylyltransferase subunit 2: UM93_10715.
- L-Asparagine <=> L-Aspartate. ATP + L-Aspartate + L-Glutamine + H2O <=> AMP + Diphosphate + L-Asparagine + L-Glutamate (R00578, EC 6.3.5.4). Catalysed by asparagine synthase (glutamine-hydrolysing): UM93_01010, UM93_04515.
- Ethanol <=> Acetaldehyde. Ethanol + NADP+ <=> Acetaldehyde + NADPH + H+ (R00746, EC 1.1.1.2). Catalysed by alcohol dehydrogenase (NADP+): UM93_07290.
- 5-Phosphoribosylamine <=> 5-Phospho-alpha-D-ribose 1-diphosphate. 5-Phosphoribosylamine + Diphosphate + L-Glutamate <=> L-Glutamine + 5-Phospho-alpha-D-ribose 1-diphosphate + H2O (R01072, EC 2.4.2.14). Catalysed by amidophosphoribosyltransferase: UM93_11515.
- L-Leucine <=> 4-Methyl-2-oxopentanoate. L-Leucine + 2-Oxoglutarate <=> 4-Methyl-2-oxopentanoate + L-Glutamate (R01090, EC 2.6.1.42). Catalysed by branched-chain amino acid aminotransferase: UM93_06470.
- Butanoyl-CoA <=> Crotonoyl-CoA. Butanoyl-CoA + FAD <=> FADH2 + Crotonoyl-CoA (R01175, EC 1.3.3.6, 1.3.8.7). Catalysed by acyl-CoA oxidase: UM93_04225; acyl-CoA dehydrogenase: UM93_15695.
- alpha-D-Glucose <=> beta-D-Glucose (R01602, EC 5.1.3.3). Catalysed by aldose 1-epimerase: UM93_00440.
- beta-D-Glucose <=> beta-D-Glucose 6-phosphate. ATP + beta-D-Glucose <=> ADP + beta-D-Glucose 6-phosphate (R01600, EC 2.7.1.2). Catalysed by glucokinase: UM93_02760.
- beta-D-Glucose <=> beta-D-Glucose 6-phosphate. Polyphosphate + beta-D-Glucose <=> Polyphosphate + beta-D-Glucose 6-phosphate (R02187, EC 2.7.1.63). Catalysed by polyphosphate glucokinase: UM93_02950.
- Apo-[acyl-carrier protein] <=> Acyl-carrier protein. CoA + Apo-[acyl-carrier protein] <=> Adenosine 3',5'-bisphosphate + Acyl-carrier protein (R01625, EC 2.7.8.7). Catalysed by holo-[acyl-carrier protein] synthase: UM93_09410.
- alpha-D-Glucose <=> alpha-D-Glucose 6-phosphate. ATP + alpha-D-Glucose <=> ADP + alpha-D-Glucose 6-phosphate (R01786, EC 2.7.1.2). Catalysed by glucokinase: UM93_02760.
- (S)-3-Hydroxybutanoyl-CoA <=> Acetoacetyl-CoA. (S)-3-Hydroxybutanoyl-CoA + NAD+ <=> Acetoacetyl-CoA + NADH + H+ (R01975, EC 1.1.1.35). Catalysed by 3-hydroxyacyl-CoA dehydrogenase / enoyl-CoA hydratase / 3-hydroxybutyryl-CoA epimerase: UM93_14820.
- alpha-D-Glucose <=> alpha-D-Glucose 6-phosphate. Polyphosphate + alpha-D-Glucose <=> Polyphosphate + alpha-D-Glucose 6-phosphate (R02189, EC 2.7.1.63). Catalysed by polyphosphate glucokinase: UM93_02950.
- N-Acetylornithine <=> N-Acetyl-L-glutamate 5-semialdehyde. N-Acetylornithine + 2-Oxoglutarate <=> N-Acetyl-L-glutamate 5-semialdehyde + L-Glutamate (R02283, EC 2.6.1.11). Catalysed by acetylornithine/N-succinyldiaminopimelate aminotransferase: argD (UM93_02065).
- Prunasin <=> Mandelonitrile. Prunasin + H2O <=> Mandelonitrile + D-Glucose (R02558, EC 3.2.1.21). Catalysed by beta-glucosidase: UM93_02520; beta-glucosidase: UM93_11750, UM93_16225.
- Prunasin <=> Amygdalin. Prunasin + D-Glucose <=> Amygdalin + H2O (R02985, EC 3.2.1.21). Catalysed by beta-glucosidase: UM93_02520; beta-glucosidase: UM93_11750, UM93_16225.
- (S)-3-Hydroxybutanoyl-CoA <=> Crotonoyl-CoA. (S)-3-Hydroxybutanoyl-CoA <=> Crotonoyl-CoA + H2O (R03026, EC 4.2.1.150, 4.2.1.17). Catalysed by enoyl-CoA hydratase: UM93_11450; short-chain-enoyl-CoA hydratase: UM93_11025; 3-hydroxyacyl-CoA dehydrogenase / enoyl-CoA hydratase / 3-hydroxybutyryl-CoA epimerase: UM93_14820.
- (S)-2-Methylbutanoyl-CoA <=> 2-Methylbut-2-enoyl-CoA. (S)-2-Methylbutanoyl-CoA + Acceptor <=> 2-Methylbut-2-enoyl-CoA + Reduced acceptor (R03172, EC 1.3.8.5, 1.3.8.7). Catalysed by acyl-CoA dehydrogenase: UM93_15695; short-chain 2-methylacyl-CoA dehydrogenase: UM93_01385.
- Links (S)-2-Methylbutanoyl-CoA and CoA. (S)-2-Methylbutanoyl-CoA + Enzyme N6-(dihydrolipoyl)lysine <=> CoA + [Dihydrolipoyllysine-residue (2-methylpropanoyl)transferase] S-(2-methylbutanoyl)dihydrolipoyllysine (R03174, EC 2.3.1.168). Catalysed by 2-oxoisovalerate dehydrogenase E2 component (dihydrolipoyl transacylase): UM93_01365, UM93_10840, UM93_12265.
- (S,S)-Butane-2,3-diol <=> (S)-Acetoin. (S,S)-Butane-2,3-diol + NAD+ <=> (S)-Acetoin + NADH + H+ (R03707, EC 1.1.1.76). Catalysed by meso-butanediol dehydrogenase / (S,S)-butanediol dehydrogenase / diacetyl reductase: UM93_06800, UM93_15860.
- 5'-Phosphoribosylglycinamide <=> 5'-Phosphoribosyl-N-formylglycinamide. 10-Formyltetrahydrofolate + 5'-Phosphoribosylglycinamide <=> Tetrahydrofolate + 5'-Phosphoribosyl-N-formylglycinamide (R04325, EC 2.1.2.2). Catalysed by phosphoribosylglycinamide formyltransferase 1: UM93_16655.
- 5'-Phosphoribosyl-N-formylglycinamide <=> 2-(Formamido)-N1-(5'-phosphoribosyl)acetamidine. ATP + 5'-Phosphoribosyl-N-formylglycinamide + L-Glutamine + H2O <=> ADP + Orthophosphate + 2-(Formamido)-N1-(5'-phosphoribosyl)acetamidine + L-Glutamate (R04463, EC 6.3.5.3). Catalysed by phosphoribosylformylglycinamidine synthase subunit PurS: UM93_15480; phosphoribosylformylglycinamidine synthase subunit PurQ / glutaminase: UM93_15475; phosphoribosylformylglycinamidine synthase subunit PurL: UM93_15470.
- 2-(Formamido)-N1-(5'-phosphoribosyl)acetamidine <=> Aminoimidazole ribotide. ATP + 2-(Formamido)-N1-(5'-phosphoribosyl)acetamidine <=> ADP + Orthophosphate + Aminoimidazole ribotide (R04208, EC 6.3.3.1). Catalysed by phosphoribosylformylglycinamidine cyclo-ligase: UM93_11520.
- Aminoimidazole ribotide <=> 5-Carboxyamino-1-(5-phospho-D-ribosyl)imidazole. ATP + Aminoimidazole ribotide + HCO3- <=> ADP + Orthophosphate + 5-Carboxyamino-1-(5-phospho-D-ribosyl)imidazole (R07404, EC 6.3.4.18). Catalysed by 5-(carboxyamino)imidazole ribonucleotide synthase: UM93_00560.
- 5-Carboxyamino-1-(5-phospho-D-ribosyl)imidazole <=> 1-(5-Phospho-D-ribosyl)-5-amino-4-imidazolecarboxylate (R07405, EC 5.4.99.18). Catalysed by 5-(carboxyamino)imidazole ribonucleotide mutase: UM93_00555.
- 1-(5-Phospho-D-ribosyl)-5-amino-4-imidazolecarboxylate <=> 1-(5'-Phosphoribosyl)-5-amino-4-(N-succinocarboxamide)-imidazole. ATP + 1-(5-Phospho-D-ribosyl)-5-amino-4-imidazolecarboxylate + L-Aspartate <=> ADP + Orthophosphate + 1-(5'-Phosphoribosyl)-5-amino-4-(N-succinocarboxamide)-imidazole (R04591, EC 6.3.2.6). Catalysed by phosphoribosylaminoimidazole-succinocarboxamide synthase: UM93_11485.
- 1-(5'-Phosphoribosyl)-5-amino-4-(N-succinocarboxamide)-imidazole <=> 1-(5'-Phosphoribosyl)-5-amino-4-imidazolecarboxamide. 1-(5'-Phosphoribosyl)-5-amino-4-(N-succinocarboxamide)-imidazole <=> Fumarate + 1-(5'-Phosphoribosyl)-5-amino-4-imidazolecarboxamide (R04559, EC 4.3.2.2). Catalysed by adenylosuccinate lyase: UM93_12300.
- 1-(5'-Phosphoribosyl)-5-amino-4-imidazolecarboxamide <=> 1-(5'-Phosphoribosyl)-5-formamido-4-imidazolecarboxamide. 10-Formyltetrahydrofolate + 1-(5'-Phosphoribosyl)-5-amino-4-imidazolecarboxamide <=> Tetrahydrofolate + 1-(5'-Phosphoribosyl)-5-formamido-4-imidazolecarboxamide (R04560, EC 2.1.2.3). Catalysed by phosphoribosylaminoimidazolecarboxamide formyltransferase / IMP cyclohydrolase: purH.
- (2S,3S)-3-Hydroxy-2-methylbutanoyl-CoA <=> 2-Methylacetoacetyl-CoA. (2S,3S)-3-Hydroxy-2-methylbutanoyl-CoA + NAD+ <=> 2-Methylacetoacetyl-CoA + NADH + H+ (R04203, EC 1.1.1.35). Catalysed by 3-hydroxyacyl-CoA dehydrogenase / enoyl-CoA hydratase / 3-hydroxybutyryl-CoA epimerase: UM93_14820.
- (2S,3S)-3-Hydroxy-2-methylbutanoyl-CoA <=> 2-Methylbut-2-enoyl-CoA. (2S,3S)-3-Hydroxy-2-methylbutanoyl-CoA <=> 2-Methylbut-2-enoyl-CoA + H2O (R04204, EC 4.2.1.17). Catalysed by enoyl-CoA hydratase: UM93_11450; 3-hydroxyacyl-CoA dehydrogenase / enoyl-CoA hydratase / 3-hydroxybutyryl-CoA epimerase: UM93_14820.
- 2-Octaprenyl-6-methoxy-1,4-benzoquinone <=> 2-Octaprenyl-3-methyl-6-methoxy-1,4-benzoquinone. 2-Octaprenyl-6-methoxy-1,4-benzoquinone + S-Adenosyl-L-methionine <=> 2-Octaprenyl-3-methyl-6-methoxy-1,4-benzoquinone + S-Adenosyl-L-homocysteine (R04990). Catalysed by demethylmenaquinone methyltransferase / 2-methoxy-6-polyprenyl-1,4-benzoquinol methylase: UM93_10765.
- dTDP-6-deoxy-beta-L-talose <=> dTDP-L-rhamnose (R10279, EC 5.1.3.25). Catalysed by dTDP-L-rhamnose 4-epimerase: UM93_01670.
- meso-2,3-Butanediol <=> (R)-Acetoin. meso-2,3-Butanediol + NAD+ <=> (R)-Acetoin + NADH + H+ (R10505, EC 1.1.1.-). Catalysed by meso-butanediol dehydrogenase / (S,S)-butanediol dehydrogenase / diacetyl reductase: UM93_06800, UM93_15860.
- Very-long-chain acyl-CoA <=> Very-long-chain alpha-carboxyacyl-CoA. ATP + Very-long-chain acyl-CoA + HCO3- <=> ADP + Orthophosphate + Very-long-chain alpha-carboxyacyl-CoA (R13256, EC 6.4.1.-). Catalysed by acetyl-CoA/propionyl-CoA/long-chain acyl-CoA carboxylase, biotin carboxylase, biotin carboxyl carrier protein: UM93_00840; propionyl-CoA/long-chain acyl-CoA carboxylase carboxyl transferase subunit: UM93_00880.
- UDP-glucose <=> D-Glucose 1-phosphate. UTP + D-Glucose 1-phosphate <=> Diphosphate + UDP-glucose (R00289, EC 2.7.7.9). Catalysed by UTP--glucose-1-phosphate uridylyltransferase: UM93_09130.
- D-Fructose <=> D-Fructose 6-phosphate. ATP + D-Fructose <=> ADP + D-Fructose 6-phosphate (R00760, EC 2.7.1.4). Catalysed by fructokinase: UM93_14010.
- Sucrose <=> D-Fructose. Sucrose + H2O <=> D-Fructose + D-Glucose (R00801, EC 3.2.1.20). Catalysed by alpha-glucosidase: UM93_15145.
- UDP-glucose <=> alpha,alpha'-Trehalose 6-phosphate. UDP-glucose + alpha-D-Glucose 6-phosphate <=> UDP + alpha,alpha'-Trehalose 6-phosphate (R02737, EC 2.4.1.15). Catalysed by trehalose 6-phosphate synthase: UM93_16120.
- alpha,alpha'-Trehalose 6-phosphate <=> alpha,alpha-Trehalose. alpha,alpha'-Trehalose 6-phosphate + H2O <=> alpha,alpha-Trehalose + Orthophosphate (R02778, EC 3.1.3.12). Catalysed by trehalose 6-phosphate phosphatase: UM93_16115.
- (S)-3-Methyl-2-oxopentanoic acid + Enzyme N6-(lipoyl)lysine <=> [Dihydrolipoyllysine-residue (2-methylpropanoyl)transferase] S-(2-methylbutanoyl)dihydrolipoyllysine + CO2 (R04225, EC 1.2.4.4). Catalysed by 2-oxoisovalerate dehydrogenase E1 component subunit alpha: UM93_01355, UM93_06735, UM93_12275; 2-oxoisovalerate dehydrogenase E1 component subunit beta: UM93_01360, UM93_06740, UM93_10845, UM93_12270.
- Enzyme N6-(dihydrolipoyl)lysine + NAD+ <=> Enzyme N6-(lipoyl)lysine + NADH + H+ (R07618, EC 1.8.1.4). Catalysed by dihydrolipoyl dehydrogenase: UM93_03085.

[Other genes on the map]
- UM93_02405: hypothetical protein [K10531; EC 1.14.13.195, 1.14.13.196]

[Modules complete in this genome]
- Valine/isoleucine biosynthesis, pyruvate => valine / 2-oxobutanoate => isoleucine (M00019)
- Cysteine biosynthesis, serine => cysteine (M00021)
- Shikimate pathway, phosphoenolpyruvate + erythrose-4P => chorismate (M00022)
- Glyoxylate cycle (M00012)
- Threonine biosynthesis, aspartate => homoserine => threonine (M00018)
- Leucine biosynthesis, 2-oxoisovalerate => 2-oxoisocaproate (M00432)
- Ornithine-ammonia cycle (M00978)
